A KEGG organism pathway
Organism: Porphyromonas gingivalis ATCC 33277 (Prokaryotes > Bacteria > Bacteroidota > Porphyromonas)
The steps and any description are KEGG's general ones. This genome's genes are matched to them by orthology.

Reaction sequence 1 (genes listed for only part of it):
1) Phosphoenolpyruvate + D-Erythrose 4-phosphate => 2-Dehydro-3-deoxy-D-arabino-heptonate 7-phosphate. Reaction R01826. No gene is listed for this step.
2) 2-Dehydro-3-deoxy-D-arabino-heptonate 7-phosphate => 3-Dehydroquinate. 2-Dehydro-3-deoxy-D-arabino-heptonate 7-phosphate <=> 3-Dehydroquinate + Orthophosphate (R03083, EC 4.2.3.4). Catalysed by 3-dehydroquinate synthase: PGN_1382.
3) 3-Dehydroquinate <=> 3-Dehydroshikimate. 3-Dehydroquinate <=> 3-Dehydroshikimate + H2O (R03084, EC 4.2.1.10). Catalysed by 3-dehydroquinate dehydratase II: PGN_0386.
4) 3-Dehydroshikimate <=> Shikimate. Reaction R02413. No gene is listed for this step.
5) Shikimate => Shikimate 3-phosphate. ATP + Shikimate <=> ADP + Shikimate 3-phosphate (R02412, EC 2.7.1.71). Catalysed by shikimate kinase: PGN_0520.
6) Shikimate 3-phosphate <=> 5-O-(1-Carboxyvinyl)-3-phosphoshikimate. Phosphoenolpyruvate + Shikimate 3-phosphate <=> Orthophosphate + 5-O-(1-Carboxyvinyl)-3-phosphoshikimate (R03460, EC 2.5.1.19). Catalysed by 3-phosphoshikimate 1-carboxyvinyltransferase: PGN_1874.
7) 5-O-(1-Carboxyvinyl)-3-phosphoshikimate => Chorismate. 5-O-(1-Carboxyvinyl)-3-phosphoshikimate <=> Chorismate + Orthophosphate (R01714, EC 4.2.3.5). Catalysed by chorismate synthase: PGN_1104.

Further reactions:
* Chorismate => Anthranilate. Chorismate + Ammonia <=> Anthranilate + Pyruvate + H2O (R00985, EC 4.1.3.27). Catalysed by anthranilate synthase component II: PGN_0747.
* Chorismate => Anthranilate. Chorismate + L-Glutamine <=> Anthranilate + Pyruvate + L-Glutamate (R00986, EC 4.1.3.27). Catalysed by anthranilate synthase component II: PGN_0747.
* Chorismate <=> Prephenate (R01715, EC 5.4.99.5). Catalysed by chorismate mutase: PGN_1053.

Name of this pathway: Phenylalanine, tyrosine and tryptophan biosynthesis - Porphyromonas gingivalis ATCC 33277
KEGG pathway pgn00400
Class: Metabolism > Amino acid metabolism
